One subsystem of Path2Models BMID000000141290, a genome-scale metabolic model of Ralstonia pickettii (strain 12D): 14 reactions and 20 genes.
The model assigns no subsystems; reactions are grouped by the KEGG pathway of their KEGG reaction, so a group may be only a fragment of its pathway. Arrows are two-way because the pipeline did not curate directions.

1. UDP-N-acetylmuramoyl-L-alanyl-D-glutamyl-meso-2,6-diaminoheptanedioate:D-alanyl-D-alanine ligase(ADP-forming), EC 6.3.2.10, 6.3.2.15
   H(+) + UDP-N-acetylmuramoyl-L-alanyl-D-glutamyl-6-carboxy-L-lysyl-D-alanyl-D-alanine + ADP + phosphate ⇌ UDP-N-acetylmuramoyl-L-alanyl-D-gamma-glutamyl-meso-2,6-diaminoheptanedioate(4-) + ATP + D-alanyl-D-alanine  (intracellular)
   Genes: Rpic12D_2728 or MetaCyc_GH9Y_2770_MONOMER
   KEGG R04617

2. D-alanine:D-alanine ligase (ADP-forming), EC 6.3.2.4
   H(+) + D-alanyl-D-alanine + ADP + phosphate ⇌ 2 D-alanine zwitterion + ATP  (intracellular)
   Genes: Rpic12D_2722 or MetaCyc_GH9Y_2764_MONOMER
   KEGG R01150

3. UDP-N-acetylmuramoyl-L-alanyl-D-glutamyl-L-lysine:alanyl-D-alanine ligase (ADP-forming), EC 6.3.2.10
   H(+) + ADP + UDP-N-acetyl-alpha-D-muramoyl-L-alanyl-gamma-D-glutamyl-L-lysyl-D-alanyl-D-alanine + phosphate ⇌ ATP + D-alanyl-D-alanine + UDP-N-acetylmuramoyl-L-alanyl-D-gamma-glutamyl-L-lysine(3-)  (intracellular)
   Genes: Rpic12D_2728
   KEGG R04573

4. UDP-N-acetylmuramoyl-L-alanyl-D-glutamate:(L)-meso-2,6-diaminoheptanedioate gamma-ligase (ADP-forming), EC 6.3.2.13
   H(+) + UDP-N-acetylmuramoyl-L-alanyl-D-gamma-glutamyl-meso-2,6-diaminoheptanedioate(4-) + ADP + phosphate ⇌ ATP + meso-2,6-diaminopimelic acid dizwitterion + UDP-N-acetylmuramoyl-L-alanyl-D-glutamate(4-)  (intracellular)
   Genes: Rpic12D_2729 or MetaCyc_GH9Y_2771_MONOMER
   KEGG R02788

5. UDP-N-acetylmuramoyl-L-alanine:D-glutamate ligase(ADP-forming), EC 6.3.2.9
   H(+) + ADP + phosphate + UDP-N-acetylmuramoyl-L-alanyl-D-glutamate(4-) ⇌ UDP-N-acetylmuramoyl-L-alaninate(3-) + ATP + D-glutamate  (intracellular)
   Genes: Rpic12D_2726 or MetaCyc_GH9Y_2768_MONOMER
   KEGG R02783

6. UDP-N-acetylmuramate:L-alanine ligase (ADP-forming), EC 6.3.2.8
   H(+) + UDP-N-acetylmuramoyl-L-alaninate(3-) + ADP + phosphate ⇌ ATP + L-alanine zwitterion + UDP-N-acetyl-alpha-D-muramate  (intracellular)
   Genes: Rpic12D_2723 or MetaCyc_GH9Y_2765_MONOMER
   KEGG R03193

7. UDP-N-acetylmuramate:NADP+ oxidoreductase, EC 1.1.1.158
   H(+) + NADH(2-) + UDP-N-acetyl-3-O-(1-carboxylatovinyl)-alpha-D-glucosamine ⇌ UDP-N-acetyl-alpha-D-muramate + NAD(+)  (intracellular)
   Genes: Rpic12D_2421
   KEGG R03191

8. UDP-N-acetylmuramate:NADP+ oxidoreductase, EC 1.1.1.158
   H(+) + UDP-N-acetyl-3-O-(1-carboxylatovinyl)-alpha-D-glucosamine + NADPH ⇌ NADP(+) + UDP-N-acetyl-alpha-D-muramate  (intracellular)
   Genes: Rpic12D_2421 or MetaCyc_GH9Y_2462_MONOMER
   KEGG R03192

9. undecaprenyl-diphosphate phosphohydrolase, EC 3.6.1.27
   H2O + Undecaprenyl diphosphate ⇌ H(+) + ditrans,octacis-undecaprenyl phosphate + phosphate  (intracellular)
   Genes: Rpic12D_0610 or MetaCyc_GH9Y_613_MONOMER
   KEGG R05627

10. UDPMurAc(oyl-L-Ala-D-gamma-Glu-L-Lys-D-Ala-D-Ala):undecaprenyl-phosphate phospho-N-acetylmuramoyl-pentapeptide-transferase, EC 2.7.8.13
   undecaprenyldiphosphonato-N-acetylmuramoyl-L-alanyl-D-gamma-glutamyl-L-lysyl-D-alanyl-D-alanine + UMP(2-) ⇌ UDP-N-acetyl-alpha-D-muramoyl-L-alanyl-gamma-D-glutamyl-L-lysyl-D-alanyl-D-alanine + ditrans,octacis-undecaprenyl phosphate  (intracellular)
   Genes: Rpic12D_2727
   KEGG R05629

11. UDP-N-acetylmuramoyl-L-alanyl-gamma-D-glutamyl-meso-2,6-diaminopimeloyl-D-alanyl-D-alanine:undecaprenyl-phosphate phospho-N-acetylmuramoyl-pentapeptide-transferase, EC 2.7.8.13
   UDP-N-acetylmuramoyl-L-alanyl-D-glutamyl-6-carboxy-L-lysyl-D-alanyl-D-alanine + ditrans,octacis-undecaprenyl phosphate ⇌ N-acetylmuramoyl-L-alanyl-D-glutamyl-meso-2,6-diaminopimelyl-D-alanyl-D-alanine-diphosphoundecaprenol + UMP(2-)  (intracellular)
   Genes: Rpic12D_2727 or MetaCyc_GH9Y_2769_MONOMER
   KEGG R05630

12. UDP-N-acetyl-D-glucosamine:undecaprenyl-diphospho-N-acetylmuramoyl-L-alanyl-gamma-D-glutamyl-meso-2,6-diaminopimeloyl-D-alanyl-D-alanine 4-beta-N-acetylglucosaminlytransferase, EC 2.4.1.227
   H(+) + N-acetylmuramoyl-L-alanyl-D-glutamyl-meso-2,6-diaminopimelyl-D-alanyl-D-alanine-diphosphoundecaprenyl-N-acetylglucosamine + UDP ⇌ N-acetylmuramoyl-L-alanyl-D-glutamyl-meso-2,6-diaminopimelyl-D-alanyl-D-alanine-diphosphoundecaprenol + UDP-N-acetyl-alpha-D-glucosamine(2-)  (intracellular)
   Genes: Rpic12D_2724 or MetaCyc_GH9Y_2766_MONOMER
   KEGG R05032, R06174

13. Phosphoenolpyruvate:UDP-N-acetyl-D-glucosamine 1-carboxyvinyl-transferase, EC 2.5.1.7
   UDP-N-acetyl-alpha-D-glucosamine(2-) + phosphoenolpyruvate ⇌ UDP-N-acetyl-3-O-(1-carboxylatovinyl)-alpha-D-glucosamine + phosphate  (intracellular)
   Genes: Rpic12D_2884 or MetaCyc_GH9Y_2932_MONOMER
   KEGG R00660

14. UDP-N-acetyl-D-glucosamine:N-acetyl-alpha-D-muramyl(oyl-L-Ala-gamma-D-Glu-L-Lys-D-Ala-D-Ala)-diphosphoundecaprenol 4-beta-N-acetylglucosaminlytransferase, EC 2.4.1.227
   H(+) + undecaprenyldiphosphonato-N-acetyl-(N-acetylglucosaminyl)muramoyl-L-alanyl-gamma-D-glutamyl-L-lysyl-D-alanyl-D-alanine + UDP ⇌ undecaprenyldiphosphonato-N-acetylmuramoyl-L-alanyl-D-gamma-glutamyl-L-lysyl-D-alanyl-D-alanine + UDP-N-acetyl-alpha-D-glucosamine(2-)  (intracellular)
   Genes: Rpic12D_2724 or MetaCyc_GH9Y_2766_MONOMER
   KEGG R05662, R06173

Subsystem: Peptidoglycan biosynthesis